Cardiolipin Biosynthesis CL(10:0/i-17:0/i-17:0/23:0) (SMP0181993)

Organism: Homo sapiens
Category: Metabolite Pathway / Metabolic

Description
Cardiolipin (CL) is an important component of the inner mitochondrial membrane where it constitutes about 20% of the total lipid composition. It is essential for the optimal function of numerous enzymes that are involved in mitochondrial energy metabolism (Wikipedia). Cardiolipin biosynthesis occurs mainly in the mitochondria, but there also exists an alternative synthesis route for CDP-diacylglycerol that takes place in the endoplasmic reticulum. This second route may supplement this pathway. All membrane-localized enzymes are coloured dark green in the image. First, dihydroxyacetone phosphate (or glycerone phosphate) from glycolysis is used by the cytosolic enzyme glycerol-3-phosphate dehydrogenase [NAD(+)] to synthesize sn-glycerol 3-phosphate. Second, the mitochondrial outer membrane enzyme glycerol-3-phosphate acyltransferase esterifies an acyl-group to the sn-1 position of sn-glycerol 3-phosphate to form 1-acyl-sn-glycerol 3-phosphate (lysophosphatidic acid or LPA). Third, the enzyme 1-acyl-sn-glycerol-3-phosphate acyltransferase converts LPA into phosphatidic acid (PA or 1,2-diacyl-sn-glycerol 3-phosphate) by esterifying an acyl-group to the sn-2 position of the glycerol backbone. PA is then transferred to the inner mitochondrial membrane to continue cardiolipin synthesis. Fourth, magnesium-dependent phosphatidate cytidylyltransferase catalyzes the conversion of PA into CDP-diacylglycerol. Fifth, CDP-diacylglycerol--glycerol-3-phosphate 3-phosphatidyltransferase synthesizes phosphatidylglycerophosphate (PGP). Sixth, phosphatidylglycerophosphatase and protein-tyrosine phosphatase dephosphorylates PGP to form phosphatidylglycerol (PG). Last, cardiolipin synthase catalyzes the synthesis of cardiolipin by transferring a phosphatidyl group from a second CDP-diacylglycerol to PG. It requires a divalent metal cation cofactor.

References
PMID 16678169, PMID 21173190, PMID 22409430, PMID 18238778, PMID 24549054, PMID 7772607, PMID 14702039, PMID 17974005